# Cardiolipin Biosynthesis CL(15:1(9Z)/15:1(9Z)/16:1(9Z)/22:0) (SMP0011409, PW012267)

Organism: Saccharomyces cerevisiae
Category: Metabolic

## Summary
The biosynthesis of cardiolipin (CL) begins in the endoplasmic reticulum. Glycerone phosphate interacts with an NADPH resulting in the release of NADP and glycerol 3-phosphate. Glycerol 3-phosphate reacts with glycerol-3-phosphate O-acyltransferase resulting in the release of 1-acyl-sn-glycerol 3-phosphate (lysophosphatidic acid or LysoPA). The resulting compound reacts with an acyl-CoA via lysophosphatidate acyltransferase, resulting in the release of a phosphatidic acid (PA or 1,2-diacyl-sn-glycerol 3-phosphate). Phosphatidic acid is transported to the mitochondrial outer membrane. Once in, it gets transported into the mitochondrial inner membrane. The phosphatidic acid reacts with cytidine triphosphate through a phosphatidate cytidyltransferase resulting in the release of a CDP-diacylglycerol (CDP-DG). The resulting compound reacts with a glycerol 3-phosphate through a CDP-diacylglycerol-glycerol-3-phosphate 3-phosphatidyltransferase resulting in the release of cytidine monophosphate and phosphatidylglycerophosphate (PGP). PGP reacts with phosphatidylglycerophosphatase GEP4 resulting in the release of phosphatidylglycerol (PG). PG reacts with a CDP-DG through a cardiolipin synthase resulting in the release of CL and cytidine monophosphate. Cardiolipin remodelling begins with the removal of an acyl chain to form 1-monolysocardiolipin (1-MLCL) via the lipase Cld1p. This is followed by the enzyme Taz1p transferring an acyl chain from a phospholipid (e.g. phosphatidylcholine) to reform cardiolipin.

## Proteins
Glycerol-3-phosphate O-acyltransferase 2 (GPT2, P36148); Glycerol-3-phosphate O-acyltransferase 1 (SCT1, P32784); acyl-CoA:lyso-phospholipid acyltransferase (ALE1, Q08548); Probable 1-acyl-sn-glycerol-3-phosphate acyltransferase (SLC1, P33333); Lipase 4 (TGL4, P36165); Lysophosphatidic acid:oleoyl-CoA acyltransferase 1 (LOA1, Q06508); Lipase 5 (TGL5, Q12043); CDP-diacylglycerol--glycerol-3-phosphate 3-phosphatidyltransferase (PGS1, P25578); Phosphatidate cytidylyltransferase, mitochondrial (TAM41, P53230); Phosphatidylglycerophosphatase GEP4, mitochondrial (GEP4, P38812); Protein UPS1, mitochondrial (UPS1, Q05776); Mitochondrial distribution and morphology protein 34 (MDM34, P53083); Phosphatidate cytidylyltransferase (CDS1, P38221); Mitochondrial distribution and morphology protein 35 (MDM35, O60200); Maintenance of mitochondrial morphology protein 1 (MMM1, P41800); Mitochondrial distribution and morphology protein 10 (MDM10, P18409); Mitochondrial distribution and morphology protein 12 (MDM12, Q92328); Cardiolipin synthase (CMP-forming) (CRD1, Q07560); lipase Cldp1 (CENPK1137D_3078, N1P9W4); transacylase Taz1p (CENPK1137D_1833, N1NWI7)

## Metabolites
(2E)-Hexadecenoyl-CoA; 1-MLCL(0:0/16:0/16:0/16:0); 1-palmitoylglycerol 3-phosphate; 2-MLCL(16:0/16:0/16:0/0:0); CDP-DG(15:1(9Z)/15:1(9Z)); CDP-DG(16:1(9Z)/22:0); CL(15:1(9Z)/15:1(9Z)/16:1(9Z)/22:0); Coenzyme A; Cytidine monophosphate; Cytidine triphosphate; Glycerol 3-phosphate; Glycerone phosphate; Hydrogen Ion; NADP; NADPH; PA(15:1(9Z)/15:1(9Z)); PG(15:1(9Z)/15:1(9Z)); PGP(15:1(9Z)/15:1(9Z)); Palmityl-CoA; Phosphate; Pyrophosphate; Water

## Reactions and transport
1. Hydrogen Ion + Glycerone phosphate + NADPH => NADP + Glycerol 3-phosphate
2. (2E)-Hexadecenoyl-CoA + Glycerol 3-phosphate => Coenzyme A + 1-palmitoylglycerol 3-phosphate; catalysed by Glycerol-3-phosphate O-acyltransferase (GPT2, SCT1)
3. Palmityl-CoA + 1-palmitoylglycerol 3-phosphate => Coenzyme A + PA(15:1(9Z)/15:1(9Z)); catalysed by oleoyl-CoA: lysophosphatidate acyltransferase (LOA1, ALE1, TGL4, SLC1, TGL5)
4. Transport: PA(15:1(9Z)/15:1(9Z)) [Mitochondrial Outer Membrane] => PA(15:1(9Z)/15:1(9Z)) [Inner Membrane]; transporter: Ups1/Mdm35p heterodimer (UPS1, MDM35)
5. Transport: PA(15:1(9Z)/15:1(9Z)) [Endoplasmic Reticulum] => PA(15:1(9Z)/15:1(9Z)) [Mitochondrial Outer Membrane]; transporter: ERMES COMPLEX (MMM1, MDM12, MDM10, MDM34)
6. Cytidine triphosphate + Hydrogen Ion + PA(15:1(9Z)/15:1(9Z)) => CDP-DG(15:1(9Z)/15:1(9Z)) + Pyrophosphate; catalysed by Phosphatidate cytidylyltransferase (CDS1, TAM41); EC 2.7.7.41
7. CDP-DG(15:1(9Z)/15:1(9Z)) + Glycerol 3-phosphate => PGP(15:1(9Z)/15:1(9Z)) + Cytidine monophosphate + Hydrogen Ion; catalysed by CDP-diacylglycerol--glycerol-3-phosphate 3-phosphatidyltransferase (PGS1); EC 2.7.8.5
8. PGP(15:1(9Z)/15:1(9Z)) + Water => PG(15:1(9Z)/15:1(9Z)) + Phosphate; catalysed by Phosphatidylglycerophosphatase GEP4, mitochondrial (GEP4); EC 3.1.3.27
9. PG(15:1(9Z)/15:1(9Z)) + CDP-DG(16:1(9Z)/22:0) => Cytidine monophosphate + CL(15:1(9Z)/15:1(9Z)/16:1(9Z)/22:0) + Hydrogen Ion; catalysed by Cardiolipin synthase (CMP-forming) (CRD1); EC 2.7.8.41
10. CL(15:1(9Z)/15:1(9Z)/16:1(9Z)/22:0) => CL(15:1(9Z)/15:1(9Z)/16:1(9Z)/22:0) (the change is not specified)
11. CL(15:1(9Z)/15:1(9Z)/16:1(9Z)/22:0) => 1-MLCL(0:0/16:0/16:0/16:0); catalysed by lipase Cldp1 (CENPK1137D_3078)
12. 1-MLCL(0:0/16:0/16:0/16:0) => 2-MLCL(16:0/16:0/16:0/0:0)
13. 2-MLCL(16:0/16:0/16:0/0:0) => 2-MLCL(16:0/16:0/16:0/0:0) (the change is not specified)
14. 2-MLCL(16:0/16:0/16:0/0:0) => CL(15:1(9Z)/15:1(9Z)/16:1(9Z)/22:0); catalysed by transacylase Taz1p (CENPK1137D_1833)